SRR9206363.asm1 (Gibbons-Lab/2021_microbiome_course_data): Inositol phosphate metabolism
Organism: an organism or community that the file does not name
3 reactions and 3 genes.
The model file names no subsystems; reactions are grouped by the subsystem or pathway that their identifiers have in BiGG, VMH, KEGG or MetaCyc, so a group may be only a fragment of its pathway.

1. Myo Inositol 1 phosphate synthase (MI1PS), EC 5.5.1.4
   D-Glucose 6-phosphate => 1D-myo-Inositol 1-phosphate  (cytosol)
   Genes: k141_27_39 or k141_96_13

2. 1D-myo-inositol-3-phosphate lyase (isomerizing) (MI3PS), EC 5.5.1.4
   D-Glucose 6-phosphate <=> 1D-myo-Inositol 3-phosphate  (cytosol)
   Genes: k141_27_39

3. 1D-myo-Inositol 3-phosphate phosphohydrolase (MI3PP), EC 3.1.3.25
   H2O + 1D-myo-Inositol 3-phosphate => Myo-Inositol + Phosphate  (cytosol)
   Genes: k141_23_300

Genes: k141_27_39, k141_96_13, k141_23_300